AGORA2 Escherichia coli HM65: Nitrogen metabolism
Organism: Escherichia coli HM65
5 reactions and 5 genes.

1. NADH:hydroxylamine oxidoreductase (HAMNOR)
   H2O + NAD+ + Ammonium <=> 2 H+ + Hydroxylamine + NADH  (cytosol)
   Genes: WP_000458845.1 or HM65_RS03675

2. nitric oxide dioxygenase (NODOx), EC 1.14.12.17
   NADH + 2 Nitric oxide + 2 O2 => H+ + NAD+ + 2 Nitrate  (cytosol)
   Genes: HM65_RS05420

3. nitrate reductase NADPH (NTRARy), EC 1.7.1.3
   H+ + NADPH + Nitrate => H2O + NADP+ + Nitrite  (cytosol)
   Genes: HM65_RS11525

4. nitric oxide dioxygenase (NODOy), EC 1.14.12.17
   NADPH + 2 Nitric oxide + 2 O2 => H+ + NADP+ + 2 Nitrate  (cytosol)
   Genes: HM65_RS05420

5. Ureidoglycolate hydrolase (UGLYCH), EC 3.5.3.19
   H2O + 2 H+ + (-)-Ureidoglycolate => CO2 + glyoxylate + 2 Ammonium  (cytosol)
   Genes: HM65_RS12355